AGORA2 Anaerococcus hydrogenalis DSM 7454: Peptide metabolism
Organism: Anaerococcus hydrogenalis DSM 7454
18 reactions and 5 genes.

1. Hydrolysis of L-alanyl-L-aspartate, EC 3.4.11.23
   L-alanyl-L-aspartate + H2O <=> L-alanine + L-aspartate  (cytosol)
   Genes: (561177.4.peg.1045 and 561177.4.peg.1462 and 561177.4.peg.1463) or 561177.4.peg.1779 or 561177.4.peg.766
   MetaNetX MNXR63966

2. Hydrolysis of L-alanyl-L-glutamine, EC 3.4.11.23
   L-alanyl-L-glutamine + H2O <=> L-alanine + L-glutamine  (cytosol)
   Genes: (561177.4.peg.1045 and 561177.4.peg.1462 and 561177.4.peg.1463) or 561177.4.peg.1779 or 561177.4.peg.766
   MetaNetX MNXR63967

3. Hydrolysis of L-alanyl-L-glutamate, EC 3.4.11.23
   L-alanyl-L-glutamate + H2O <=> L-alanine + L-glutamate  (cytosol)
   Genes: (561177.4.peg.1045 and 561177.4.peg.1462 and 561177.4.peg.1463) or 561177.4.peg.1779 or 561177.4.peg.766
   MetaNetX MNXR46338

4. Hydrolysis of L-alanylglycine, EC 3.4.11.23
   L-alanylglycine + H2O <=> L-alanine + Glycine  (cytosol)
   Genes: (561177.4.peg.1045 and 561177.4.peg.1462 and 561177.4.peg.1463) or 561177.4.peg.1779 or 561177.4.peg.766
   MetaNetX MNXR63968

5. Hydrolysis of L-alanyl-L-histidine, EC 3.4.11.23
   L-alanyl-L-histidine + H2O <=> L-alanine + L-histidine  (cytosol)
   Genes: (561177.4.peg.1045 and 561177.4.peg.1462 and 561177.4.peg.1463) or 561177.4.peg.1779 or 561177.4.peg.766
   MetaNetX MNXR63969

6. Hydrolysis of L-alanyl-L-leucine, EC 3.4.11.23
   L-alanyl-L-leucine + H2O <=> L-alanine + L-leucine  (cytosol)
   Genes: (561177.4.peg.1045 and 561177.4.peg.1462 and 561177.4.peg.1463) or 561177.4.peg.1779 or 561177.4.peg.766
   MetaNetX MNXR14387

7. Hydrolysis of L-alanyl-L-threonine, EC 3.4.11.23
   L-alanyl-L-threonine + H2O <=> L-alanine + L-threonine  (cytosol)
   Genes: (561177.4.peg.1045 and 561177.4.peg.1462 and 561177.4.peg.1463) or 561177.4.peg.1779 or 561177.4.peg.766
   MetaNetX MNXR80879

8. Hydrolysis of L-methionyl-L-alanine, EC 3.4.11.23
   H2O + L-methionyl-L-alanine <=> L-alanine + L-methionine  (cytosol)
   Genes: (561177.4.peg.1045 and 561177.4.peg.1462 and 561177.4.peg.1463) or 561177.4.peg.1779 or 561177.4.peg.766
   MetaNetX MNXR80876

9. Hydrolysis of Glycyl-L-methionine, EC 3.4.11.23
   Glycyl-L-methionine + H2O <=> Glycine + L-methionine  (cytosol)
   Genes: (561177.4.peg.1045 and 561177.4.peg.1462 and 561177.4.peg.1463) or 561177.4.peg.1779 or 561177.4.peg.766
   MetaNetX MNXR63965

10. Hydrolysis of Glycyl-L-asparagine, EC 3.4.11.23
   Glycyl-L-asparagine + H2O <=> L-asparagine + Glycine  (cytosol)
   Genes: (561177.4.peg.1045 and 561177.4.peg.1462 and 561177.4.peg.1463) or 561177.4.peg.1779 or 561177.4.peg.766
   MetaNetX MNXR63971

11. Hydrolysis of Glycyl-L-aspartate, EC 3.4.11.23
   Glycyl-L-aspartate + H2O <=> L-aspartate + Glycine  (cytosol)
   Genes: (561177.4.peg.1045 and 561177.4.peg.1462 and 561177.4.peg.1463) or 561177.4.peg.1779 or 561177.4.peg.766
   MetaNetX MNXR63975

12. Hydrolysis of Glycyl-L-glutamine, EC 3.4.11.23
   Glycyl-L-glutamine + H2O <=> L-glutamine + Glycine  (cytosol)
   Genes: (561177.4.peg.1045 and 561177.4.peg.1462 and 561177.4.peg.1463) or 561177.4.peg.1779 or 561177.4.peg.766
   MetaNetX MNXR63972

13. Hydrolysis of Glycyl-L-glutamate, EC 3.4.11.23
   Glycyl-L-glutamate + H2O <=> L-glutamate + Glycine  (cytosol)
   Genes: (561177.4.peg.1045 and 561177.4.peg.1462 and 561177.4.peg.1463) or 561177.4.peg.1779 or 561177.4.peg.766
   MetaNetX MNXR63973

14. Hydrolysis of Glycylleucine, EC 3.4.11.2
   Glycylleucine + H2O <=> Glycine + L-leucine  (cytosol)
   Genes: (561177.4.peg.1045 and 561177.4.peg.1462 and 561177.4.peg.1463) or 561177.4.peg.1779 or 561177.4.peg.766
   MetaNetX MNXR100349

15. Hydrolysis of Glycylphenylalanine, EC 3.4.11.2
   Glycylphenylalanine + H2O <=> Glycine + L-phenylalanine  (cytosol)
   Genes: (561177.4.peg.1045 and 561177.4.peg.1462 and 561177.4.peg.1463) or 561177.4.peg.1779 or 561177.4.peg.766
   MetaNetX MNXR100357

16. Hydrolysis of Prolylglycine, EC 3.4.13.18
   Glycylproline + H2O <=> Glycine + L-proline  (cytosol)
   Genes: (561177.4.peg.1045 and 561177.4.peg.1462 and 561177.4.peg.1463) or 561177.4.peg.1779 or 561177.4.peg.766
   MetaNetX MNXR100360

17. Hydrolysis of Glycyl-L-tyrosine, EC 3.4.11.23
   Glycyl-L-tyrosine + H2O <=> Glycine + L-tyrosine  (cytosol)
   Genes: (561177.4.peg.1045 and 561177.4.peg.1462 and 561177.4.peg.1463) or 561177.4.peg.1779 or 561177.4.peg.766
   MetaNetX MNXR29607

18. Gly-Cys aminopeptidase
   Gly-Cys + H2O => L-cysteine + Glycine  (cytosol)
   Genes: (561177.4.peg.1045 and 561177.4.peg.1462 and 561177.4.peg.1463) or 561177.4.peg.1779 or 561177.4.peg.766
   MetaNetX MNXR29604

Genes: 561177.4.peg.1045, 561177.4.peg.1462, 561177.4.peg.1463, 561177.4.peg.1779, 561177.4.peg.766